AGORA2 Enterococcus faecalis B4008: Thiamine metabolism
Organism: Enterococcus faecalis B4008
9 reactions and 10 genes.

- Adenylyl-[ThiS protein] + S-sulfanylcysteine-[IscS protein] + NADPH ⇌ AMP + HS-[IscS protein] + NADP+ + Thiocarboxy-[ThiS protein] in the cytosol. tRNA uracil 4-sulfurtransferase, encoded by 1157399.3.2797_15.peg.
- ATP + L-cysteine + 1-deoxy-D-xylulose 5-phosphate + L-tyrosine → 4-Hydroxy-benzyl alcohol + 4-Methyl-5-(2-phosphoethyl)-thiazole + L-alanine + AMP + CO2 + H2O + H+ + Diphosphate in the cytosol. thiazole phosphate synthesis, encoded by unknown gene and (SQ5_RS13255 or SQ5_RS15225) and unknown genes.
- 2-Methyl-4-amino-5-hydroxymethylpyrimidine diphosphate + 4-Methyl-5-(2-phosphoethyl)-thiazole + H+ → Diphosphate + Thiamin monophosphate in the cytosol. thiamine-phosphate diphosphorylase (EC 2.5.1.3), encoded by SQ5_RS16185.
- 2-Methyl-4-amino-5-hydroxymethylpyrimidine diphosphate + 4-Methyl-5-[2-(phosphonooxy)ethyl]-1,3-thiazole-2-carboxylate + 2 H+ ⇌ CO2 + Diphosphate + Thiamin monophosphate in the cytosol. Thiamine-phosphate diphosphorylase, encoded by 1157399.3.2648_5.peg.
- ATP + Thiamin → AMP + H+ + Thiamine diphosphate in the cytosol. Thiamin Pyrophosphokinase (Ec 2.7.6.2), encoded by SQ5_RS18175.
- H2O + Thiamin → 4-Amino-5-hydroxymethyl-2-methylpyrimidine + 4-Methyl-5-(2-hydroxyethyl)-thiazole + H+ in the cytosol. thiaminase (EC 3.5.99.2), encoded by SQ5_RS16140.
- 4-Amino-5-hydroxymethyl-2-methylpyrimidine + ATP → 4-Amino-2-methyl-5-phosphomethylpyrimidine + ADP + H+ in the cytosol. hydroxymethylpyrimidine kinase (ATP) (EC 2.7.1.49), encoded by SQ5_RS16180.
- 4-Amino-2-methyl-5-phosphomethylpyrimidine + ATP → 2-Methyl-4-amino-5-hydroxymethylpyrimidine diphosphate + ADP in the cytosol. phosphomethylpyrimidine kinase (EC 2.7.4.7), encoded by 1157399.3.2647_18.peg.
- 4-Methyl-5-(2-hydroxyethyl)-thiazole + ATP → 4-Methyl-5-(2-phosphoethyl)-thiazole + ADP + H+ in the cytosol. hydroxyethylthiazole kinase (EC 2.7.1.50), encoded by SQ5_RS16190.